One subsystem of Lactobacillus crispatus 214-1 (Tjmoutinho/Lactobacillus), a genome-scale metabolic model of Lactobacillus crispatus: 4 reactions and 2 genes.
The model file names no subsystems; reactions are grouped by the subsystem or pathway that their identifiers have in BiGG, VMH, KEGG or MetaCyc, so a group may be only a fragment of its pathway.

- Acetyl-CoA + Propionyl-CoA ⇌ CoA + 2-Methylacetoacetyl-CoA in the cytosol. acetyl-CoA:propanoyl-CoA 2-C-acetyltransferase (EC 2.3.1.16, 2.3.1.9), encoded by 679188_._3_._peg_._117 or 679188_._3_._peg_._118.
- H2O + NAD + L-Leucine → NADH + NH3 + H+ + 4MOP in the cytosol. L-leucine:NAD+ oxidoreductase(deaminating) (EC 1.4.1.9), no gene assigned.
- 2-Oxoglutarate + L-Isoleucine → L-Glutamate + 3MOP in the cytosol. L-Isoleucine:2-oxoglutarate aminotransferase (EC 2.6.1.42), no gene assigned.
- 2-Oxoglutarate + L-Leucine → L-Glutamate + 4MOP in the cytosol. L-Leucine:2-oxoglutarate aminotransferase (EC 2.6.1.42, 2.6.1.6, 2.6.1.67), no gene assigned.

Subsystem: Valine, leucine and isoleucine degradation